# Metabolic pathways - Bordetella bronchialis (part 4 of 8)
KEGG pathway bbro01100
Organism: Bordetella bronchialis (Prokaryotes > Bacteria > Betaproteobacteria > Bordetella)
Projected from a reference pathway through KEGG orthologs, so not all of it need apply to this organism.

## Photorespiration (module M00532, partly present)
3) Glycolate + Oxygen <=> Glyoxylate + Hydrogen peroxide (R00475, EC 1.1.3.15). Catalysed by glycolate dehydrogenase FAD-linked subunit: BAU06_16705; glycolate dehydrogenase FAD-binding subunit: BAU06_16700; glycolate dehydrogenase iron-sulfur subunit: BAU06_16695.
4) Hydrogen peroxide => Oxygen. 2 Hydrogen peroxide <=> Oxygen + 2 H2O (R00009, EC 1.11.1.6). Catalysed by catalase: BAU06_04245.
5) From the product of step 3: Glyoxylate + L-Glutamate <=> 2-Oxoglutarate + Glycine. Glycine + 2-Oxoglutarate <=> Glyoxylate + L-Glutamate (R00372, EC 2.6.1.44, 2.6.1.-). Catalysed by alanine-glyoxylate transaminase / serine-glyoxylate transaminase / serine-pyruvate transaminase: BAU06_13285; 2-aminoadipate transaminase: BAU06_25080.
- Alternative to step 5: Glyoxylate <=> Glycine. L-Alanine + Glyoxylate <=> Pyruvate + Glycine (R00369, EC 2.6.1.44, 2.6.1.-). Catalysed by alanine-glyoxylate transaminase / serine-glyoxylate transaminase / serine-pyruvate transaminase: BAU06_13285; 2-aminoadipate transaminase: BAU06_25080.
6) Glycine <=> L-Serine. 5,10-Methylenetetrahydrofolate + Glycine + H2O <=> Tetrahydrofolate + L-Serine (R00945, EC 2.1.2.1). Catalysed by glycine hydroxymethyltransferase: glyA (BAU06_22475).
7) L-Serine + Glyoxylate <=> Hydroxypyruvate + Glycine (R00588, EC 2.6.1.45). Catalysed by alanine-glyoxylate transaminase / serine-glyoxylate transaminase / serine-pyruvate transaminase: BAU06_13285.
8) Hydroxypyruvate <=> D-Glycerate. D-Glycerate + NAD+ <=> Hydroxypyruvate + NADH + H+ (R01388, EC 1.1.1.81). Catalysed by glyoxylate/hydroxypyruvate reductase: BAU06_13855, BAU06_18970, BAU06_20570. Alternatively: D-Glycerate + NADP+ <=> Hydroxypyruvate + NADPH + H+ (R01392, EC 1.1.1.79, 1.1.1.81). Catalysed by glyoxylate/hydroxypyruvate reductase: BAU06_13855, BAU06_18970, BAU06_20570.
9) D-Glycerate <=> 3-Phospho-D-glycerate. Reaction R01514. No gene is listed for this step.
10) From the product of step 7: Glycine <=> Ammonia. Reaction R01221 (BAU06_02515, BAU06_11150, BAU06_11205, BAU06_18280, gcvT, BAU06_02510), as in step 4 of module M00621.

## Pimeloyl-ACP biosynthesis, BioC-BioH pathway, malonyl-ACP => pimeloyl-ACP (module M00572, partly present)
1) Malonyl-[acyl-carrier protein] <=> Malonyl-[acp] methyl ester. S-Adenosyl-L-methionine + Malonyl-[acyl-carrier protein] <=> S-Adenosyl-L-homocysteine + Malonyl-[acp] methyl ester (R09543, EC 2.1.1.197). Catalysed by malonyl-CoA O-methyltransferase: BAU06_24030.
2) Malonyl-[acp] methyl ester <=> 3-Ketoglutaryl-[acp] methyl ester. Malonyl-[acp] methyl ester + Malonyl-[acyl-carrier protein] <=> 3-Ketoglutaryl-[acp] methyl ester + CO2 + Acyl-carrier protein (R10115, EC 2.3.1.179, 2.3.1.41). Catalysed by 3-oxoacyl-[acyl-carrier-protein] synthase I: BAU06_10040; 3-oxoacyl-[acyl-carrier-protein] synthase II: BAU06_07890, BAU06_10025.
3) 3-Ketoglutaryl-[acp] methyl ester <=> 3-Hydroxyglutaryl-[acp] methyl ester. 3-Ketoglutaryl-[acp] methyl ester + NADPH + H+ <=> 3-Hydroxyglutaryl-[acp] methyl ester + NADP+ (R10116, EC 1.1.1.100). Catalysed by 3-oxoacyl-[acyl-carrier protein] reductase: BAU06_04270, BAU06_04460, BAU06_07415, BAU06_07805, fabG, BAU06_10030, BAU06_10360, BAU06_15400, BAU06_15505, BAU06_15715, BAU06_16965, BAU06_17055.
4) 3-Hydroxyglutaryl-[acp] methyl ester <=> Enoylglutaryl-[acp] methyl ester. 3-Hydroxyglutaryl-[acp] methyl ester <=> Enoylglutaryl-[acp] methyl ester + H2O (R10117, EC 4.2.1.59). Catalysed by 3-hydroxyacyl-[acyl-carrier-protein] dehydratase: BAU06_11665.
5) Enoylglutaryl-[acp] methyl ester <=> Glutaryl-[acp] methyl ester. Enoylglutaryl-[acp] methyl ester + NADPH + H+ <=> Glutaryl-[acp] methyl ester + NADP+ (R10118, EC 1.3.1.10). Catalysed by enoyl-[acyl-carrier protein] reductase I: BAU06_22135, BAU06_24335.
6) Glutaryl-[acp] methyl ester <=> 3-Ketopimeloyl-[acp] methyl ester. Glutaryl-[acp] methyl ester + Malonyl-[acyl-carrier protein] <=> 3-Ketopimeloyl-[acp] methyl ester + CO2 + Acyl-carrier protein (R10119, EC 2.3.1.179, 2.3.1.41). Catalysed by 3-oxoacyl-[acyl-carrier-protein] synthase I: BAU06_10040; 3-oxoacyl-[acyl-carrier-protein] synthase II: BAU06_07890, BAU06_10025.
7) 3-Ketopimeloyl-[acp] methyl ester <=> 3-Hydroxypimeloyl-[acp] methyl ester. 3-Ketopimeloyl-[acp] methyl ester + NADPH + H+ <=> 3-Hydroxypimeloyl-[acp] methyl ester + NADP+ (R10120, EC 1.1.1.100). Catalysed by 3-oxoacyl-[acyl-carrier protein] reductase: BAU06_04270, BAU06_04460, BAU06_07415, BAU06_07805, fabG, BAU06_10030, BAU06_10360, BAU06_15400, BAU06_15505, BAU06_15715, BAU06_16965, BAU06_17055.
8) 3-Hydroxypimeloyl-[acp] methyl ester <=> Enoylpimeloyl-[acp] methyl ester. 3-Hydroxypimeloyl-[acp] methyl ester <=> Enoylpimeloyl-[acp] methyl ester + H2O (R10121, EC 4.2.1.59). Catalysed by 3-hydroxyacyl-[acyl-carrier-protein] dehydratase: BAU06_11665.
9) Enoylpimeloyl-[acp] methyl ester <=> Pimeloyl-[acyl-carrier protein] methyl ester. Enoylpimeloyl-[acp] methyl ester + NADPH + H+ <=> Pimeloyl-[acyl-carrier protein] methyl ester + NADP+ (R10122, EC 1.3.1.10). Catalysed by enoyl-[acyl-carrier protein] reductase I: BAU06_22135, BAU06_24335.
10) Pimeloyl-[acyl-carrier protein] methyl ester <=> Pimeloyl-[acyl-carrier protein]. Reaction R09725. No gene is listed for this step.

## Riboflavin biosynthesis, plants and bacteria, GTP => riboflavin/FMN/FAD (module M00125, partly present)
1) GTP <=> 2,5-Diamino-6-(5-phospho-D-ribosylamino)pyrimidin-4(3H)-one. GTP + 4 H2O <=> Formate + 2,5-Diamino-6-(5-phospho-D-ribosylamino)pyrimidin-4(3H)-one + 2 Orthophosphate (R00425, EC 3.5.4.25). Catalysed by 3,4-dihydroxy 2-butanone 4-phosphate synthase / GTP cyclohydrolase II: BAU06_02860.
2) 2,5-Diamino-6-(5-phospho-D-ribosylamino)pyrimidin-4(3H)-one <=> 5-Amino-6-(5'-phosphoribosylamino)uracil. 2,5-Diamino-6-(5-phospho-D-ribosylamino)pyrimidin-4(3H)-one + H2O <=> 5-Amino-6-(5'-phosphoribosylamino)uracil + Ammonia (R03459, EC 3.5.4.26). Catalysed by diaminohydroxyphosphoribosylaminopyrimidine deaminase / 5-amino-6-(5-phosphoribosylamino)uracil reductase: BAU06_22465.
3) 5-Amino-6-(5'-phosphoribosylamino)uracil <=> 5-Amino-6-(5'-phospho-D-ribitylamino)uracil. 5-Amino-6-(5'-phospho-D-ribitylamino)uracil + NADP+ <=> 5-Amino-6-(5'-phosphoribosylamino)uracil + NADPH + H+ (R03458, EC 1.1.1.193). Catalysed by diaminohydroxyphosphoribosylaminopyrimidine deaminase / 5-amino-6-(5-phosphoribosylamino)uracil reductase: BAU06_22465.
4) 5-Amino-6-(5'-phospho-D-ribitylamino)uracil <=> 5-Amino-6-(1-D-ribitylamino)uracil. Reaction R07280. No gene is listed for this step.
5) New starting compound: D-Ribulose 5-phosphate <=> L-3,4-Dihydroxybutan-2-one 4-phosphate. D-Ribulose 5-phosphate <=> L-3,4-Dihydroxybutan-2-one 4-phosphate + Formate (R07281, EC 4.1.99.12). Catalysed by 3,4-dihydroxy 2-butanone 4-phosphate synthase: BAU06_00410; 3,4-dihydroxy 2-butanone 4-phosphate synthase / GTP cyclohydrolase II: BAU06_02860.
6) 5-Amino-6-(1-D-ribitylamino)uracil + L-3,4-Dihydroxybutan-2-one 4-phosphate <=> 6,7-Dimethyl-8-(D-ribityl)lumazine. 5-Amino-6-(1-D-ribitylamino)uracil + L-3,4-Dihydroxybutan-2-one 4-phosphate <=> 6,7-Dimethyl-8-(D-ribityl)lumazine + 2 H2O + Orthophosphate (R04457, EC 2.5.1.78). Catalysed by 6,7-dimethyl-8-ribityllumazine synthase: BAU06_02865.
7) 6,7-Dimethyl-8-(D-ribityl)lumazine <=> Riboflavin. 2 6,7-Dimethyl-8-(D-ribityl)lumazine <=> Riboflavin + 5-Amino-6-(1-D-ribitylamino)uracil (R00066, EC 2.5.1.9). Catalysed by riboflavin synthase: BAU06_22460.
8) Riboflavin <=> FMN. ATP + Riboflavin <=> ADP + FMN (R00549, EC 2.7.1.26). Catalysed by riboflavin kinase / FMN adenylyltransferase: BAU06_16215.
9) FMN <=> FAD. ATP + FMN <=> Diphosphate + FAD (R00161, EC 2.7.7.2). Catalysed by riboflavin kinase / FMN adenylyltransferase: BAU06_16215.

## Formaldehyde assimilation, serine pathway (module M00346, partly present)
1) Glycine <=> L-Serine. Reaction R00945 (glyA), as in step 6 of module M00532.
2) L-Serine <=> Hydroxypyruvate. Reaction R00588 (BAU06_13285), as in step 7 of module M00532.
3) Hydroxypyruvate <=> D-Glycerate. Reaction R01388 (BAU06_13855, BAU06_18970, BAU06_20570), as in step 8 of module M00532.
4) D-Glycerate <=> 2-Phospho-D-glycerate. D-Glycerate + ATP <=> 2-Phospho-D-glycerate + ADP (R08572, EC 2.7.1.165). Catalysed by glycerate 2-kinase: BAU06_05970.
5) 2-Phospho-D-glycerate <=> Phosphoenolpyruvate. Reaction R00658 (BAU06_04315, BAU06_08170), as in step 2 of module M00003.
6) Phosphoenolpyruvate <=> Oxaloacetate. Reaction R00345 (BAU06_10805), as in step 3 of module M00173.
7) Oxaloacetate <=> (S)-Malate. Reaction R00342 (BAU06_18345), as in step 10 of module M00009.
8) (S)-Malate <=> L-Malyl-CoA. Reaction R01256. No gene is listed for this step.
9) L-Malyl-CoA <=> Glyoxylate. L-Malyl-CoA <=> Acetyl-CoA + Glyoxylate (R00473, EC 4.1.3.24). Catalysed by malyl-CoA/(S)-citramalyl-CoA lyase: BAU06_24990.
10) Glyoxylate <=> Glycine. Reaction R00588 (BAU06_13285), as in step 7 of module M00532.

## Leucine degradation, leucine => acetoacetate + acetyl-CoA (module M00036, partly present)
1) L-Leucine <=> 4-Methyl-2-oxopentanoate. L-Leucine + 2-Oxoglutarate <=> 4-Methyl-2-oxopentanoate + L-Glutamate (R01090, EC 2.6.1.42). Catalysed by branched-chain amino acid aminotransferase: BAU06_05550.
2) 4-Methyl-2-oxopentanoate + Enzyme N6-(lipoyl)lysine => [Dihydrolipoyllysine-residue (2-methylpropanoyl)transferase] S-(3-methylbutanoyl)dihydrolipoyllysine. 4-Methyl-2-oxopentanoate + Thiamin diphosphate <=> 3-Methyl-1-hydroxybutyl-ThPP + CO2 (R07601, EC 1.2.4.4). Catalysed by 2-oxoisovalerate dehydrogenase E1 component: BAU06_15520. Then: 3-Methyl-1-hydroxybutyl-ThPP + Enzyme N6-(lipoyl)lysine <=> [Dihydrolipoyllysine-residue (2-methylpropanoyl)transferase] S-(3-methylbutanoyl)dihydrolipoyllysine + Thiamin diphosphate (R07602, EC 1.2.4.4). Catalysed by 2-oxoisovalerate dehydrogenase E1 component: BAU06_15520.
3) [Dihydrolipoyllysine-residue (2-methylpropanoyl)transferase] S-(3-methylbutanoyl)dihydrolipoyllysine <=> 3-Methylbutanoyl-CoA + Enzyme N6-(dihydrolipoyl)lysine. Reaction R04097. No gene is listed for this step.
4) Enzyme N6-(dihydrolipoyl)lysine <=> Enzyme N6-(lipoyl)lysine. Reaction R07618 (BAU06_11150, BAU06_11205, BAU06_18280), as in step 6 of module M00009.
5) From the product of step 3: 3-Methylbutanoyl-CoA <=> 3-Methylcrotonyl-CoA. 3-Methylbutanoyl-CoA + FAD <=> 3-Methylcrotonyl-CoA + FADH2 (R04095, EC 1.3.8.4, 1.3.8.7). Catalysed by acyl-CoA dehydrogenase: BAU06_00060, BAU06_22790, BAU06_23520; isovaleryl-CoA dehydrogenase: BAU06_00525.
6) 3-Methylcrotonyl-CoA <=> 3-Methylglutaconyl-CoA. ATP + 3-Methylcrotonyl-CoA + HCO3- <=> ADP + Orthophosphate + 3-Methylglutaconyl-CoA (R04138, EC 6.4.1.4). Catalysed by 3-methylcrotonyl-CoA carboxylase alpha subunit: BAU06_00510; 3-methylcrotonyl-CoA carboxylase beta subunit: BAU06_00515.
7) 3-Methylglutaconyl-CoA <=> (S)-3-Hydroxy-3-methylglutaryl-CoA. (S)-3-Hydroxy-3-methylglutaryl-CoA <=> 3-Methylglutaconyl-CoA + H2O (R02085, EC 4.2.1.18). Catalysed by methylglutaconyl-CoA hydratase: BAU06_10580.
8) (S)-3-Hydroxy-3-methylglutaryl-CoA <=> Acetoacetate. (S)-3-Hydroxy-3-methylglutaryl-CoA <=> Acetyl-CoA + Acetoacetate (R01360, EC 4.1.3.4). Catalysed by hydroxymethylglutaryl-CoA lyase: BAU06_02375, BAU06_13365, BAU06_17415, BAU06_24220, BAU06_24940.

## Methionine biosynthesis, aspartate => homoserine => methionine (module M00017, partly present)
1) L-Aspartate <=> 4-Phospho-L-aspartate. Reaction R00480 (BAU06_07175), as in step 1 of module M00016.
2) 4-Phospho-L-aspartate <=> L-Aspartate 4-semialdehyde. Reaction R02291 (BAU06_09560), as in step 2 of module M00016.
3) L-Aspartate 4-semialdehyde <=> L-Homoserine. Reaction R01773 (BAU06_17165), as in step 3 of module M00018. Alternatively: Reaction R01775 (BAU06_17165), as in step 3 of module M00018.
4) L-Homoserine <=> O-Succinyl-L-homoserine. Reaction R01777. No gene is listed for this step.
5) O-Succinyl-L-homoserine <=> L-Cystathionine. Reaction R03260. No gene is listed for this step.
6) From the product of step 3: L-Homoserine <=> O-Phospho-L-homoserine. Reaction R01771 (BAU06_09485), as in step 4 of module M00018.
7) O-Phospho-L-homoserine <=> L-Cystathionine. Reaction R13363. No gene is listed for this step.
8) L-Cystathionine <=> L-Homocysteine. L-Cystathionine + H2O <=> L-Homocysteine + Ammonia + Pyruvate (R01286, EC 4.4.1.13). Catalysed by cysteine-S-conjugate beta-lyase: BAU06_00545, BAU06_04430, BAU06_07020.
9) L-Homocysteine <=> L-Methionine. 5-Methyltetrahydrofolate + L-Homocysteine <=> Tetrahydrofolate + L-Methionine (R00946, EC 2.1.1.13). Catalysed by 5-methyltetrahydrofolate--homocysteine methyltransferase: BAU06_23380. Alternatively: 5-Methyltetrahydropteroyltri-L-glutamate + L-Homocysteine <=> Tetrahydropteroyltri-L-glutamate + L-Methionine (R04405, EC 2.1.1.14). Catalysed by 5-methyltetrahydropteroyltriglutamate--homocysteine methyltransferase: BAU06_09070.

## C5 isoprenoid biosynthesis, non-mevalonate pathway (module M00096, partly present)
1) D-Glyceraldehyde 3-phosphate + Pyruvate <=> 1-Deoxy-D-xylulose 5-phosphate. Pyruvate + D-Glyceraldehyde 3-phosphate <=> 1-Deoxy-D-xylulose 5-phosphate + CO2 (R05636, EC 2.2.1.7). Catalysed by 1-deoxy-D-xylulose-5-phosphate synthase: BAU06_17255.
2) 1-Deoxy-D-xylulose 5-phosphate <=> 2-C-Methyl-D-erythritol 4-phosphate. 2-C-Methyl-D-erythritol 4-phosphate + NADP+ <=> 1-Deoxy-D-xylulose 5-phosphate + NADPH + H+ (R05688, EC 1.1.1.267). Catalysed by 1-deoxy-D-xylulose-5-phosphate reductoisomerase: BAU06_11640.
3) 2-C-Methyl-D-erythritol 4-phosphate <=> 4-(Cytidine 5'-diphospho)-2-C-methyl-D-erythritol. 2-C-Methyl-D-erythritol 4-phosphate + CTP <=> 4-(Cytidine 5'-diphospho)-2-C-methyl-D-erythritol + Diphosphate (R05633, EC 2.7.7.60). Catalysed by 2-C-methyl-D-erythritol 4-phosphate cytidylyltransferase: BAU06_18685.
4) 4-(Cytidine 5'-diphospho)-2-C-methyl-D-erythritol <=> 2-Phospho-4-(cytidine 5'-diphospho)-2-C-methyl-D-erythritol. 4-(Cytidine 5'-diphospho)-2-C-methyl-D-erythritol + ATP <=> 2-Phospho-4-(cytidine 5'-diphospho)-2-C-methyl-D-erythritol + ADP (R05634, EC 2.7.1.148). Catalysed by 4-diphosphocytidyl-2-C-methyl-D-erythritol kinase: BAU06_02660.
5) 2-Phospho-4-(cytidine 5'-diphospho)-2-C-methyl-D-erythritol <=> 2-C-Methyl-D-erythritol 2,4-cyclodiphosphate. 2-Phospho-4-(cytidine 5'-diphospho)-2-C-methyl-D-erythritol <=> 2-C-Methyl-D-erythritol 2,4-cyclodiphosphate + CMP (R05637, EC 4.6.1.12). Catalysed by 2-C-methyl-D-erythritol 2,4-cyclodiphosphate synthase: BAU06_18680.
6) 2-C-Methyl-D-erythritol 2,4-cyclodiphosphate <=> 1-Hydroxy-2-methyl-2-butenyl 4-diphosphate. 2-C-Methyl-D-erythritol 2,4-cyclodiphosphate + 2 Reduced ferredoxin <=> 1-Hydroxy-2-methyl-2-butenyl 4-diphosphate + H2O + 2 Oxidized ferredoxin (R08689, EC 1.17.7.1). Catalysed by (E)-4-hydroxy-3-methylbut-2-enyl-diphosphate synthase: BAU06_08785. Alternatively: 1-Hydroxy-2-methyl-2-butenyl 4-diphosphate + H2O + Oxidized flavodoxin <=> 2-C-Methyl-D-erythritol 2,4-cyclodiphosphate + Reduced flavodoxin (R10859, EC 1.17.7.3). Catalysed by (E)-4-hydroxy-3-methylbut-2-enyl-diphosphate synthase: BAU06_08785.
7) 1-Hydroxy-2-methyl-2-butenyl 4-diphosphate <=> Isopentenyl diphosphate. 1-Hydroxy-2-methyl-2-butenyl 4-diphosphate + 2 Reduced ferredoxin + 2 H+ <=> Isopentenyl diphosphate + 2 Oxidized ferredoxin + H2O (R05884, EC 1.17.7.4). Catalysed by 4-hydroxy-3-methylbut-2-en-1-yl diphosphate reductase: BAU06_17695.
8) Isopentenyl diphosphate <=> Dimethylallyl diphosphate. Reaction R01123. No gene is listed for this step.

## Phenylacetate degradation, phenylaxetate => acetyl-CoA/succinyl-CoA (module M00878, partly present)
1) Phenylacetic acid <=> Phenylacetyl-CoA. ATP + Phenylacetic acid + CoA <=> AMP + Diphosphate + Phenylacetyl-CoA (R02539, EC 6.2.1.30). Catalysed by phenylacetate-CoA ligase: BAU06_17725.
2) Phenylacetyl-CoA <=> 2-(1,2-Epoxy-1,2-dihydrophenyl)acetyl-CoA. Phenylacetyl-CoA + Oxygen + NADPH + H+ <=> 2-(1,2-Epoxy-1,2-dihydrophenyl)acetyl-CoA + H2O + NADP+ (R09838, EC 1.14.13.149). Catalysed by ring-1,2-phenylacetyl-CoA epoxidase subunit PaaA: BAU06_17765; ring-1,2-phenylacetyl-CoA epoxidase subunit PaaC: BAU06_17755.
3) 2-(1,2-Epoxy-1,2-dihydrophenyl)acetyl-CoA <=> 2-Oxepin-2(3H)-ylideneacetyl-CoA (R09837, EC 5.3.3.18). Catalysed by 2-(1,2-epoxy-1,2-dihydrophenyl)acetyl-CoA isomerase: BAU06_17735.
4) 2-Oxepin-2(3H)-ylideneacetyl-CoA <=> 3-Oxo-5,6-dehydrosuberyl-CoA semialdehyde. Reaction R09836. No gene is listed for this step.
5) 3-Oxo-5,6-dehydrosuberyl-CoA semialdehyde <=> 3-Oxo-5,6-dehydrosuberyl-CoA. Reaction R09820. No gene is listed for this step.
6) 3-Oxo-5,6-dehydrosuberyl-CoA <=> 5-Carboxy-2-pentenoyl-CoA. 3-Oxo-5,6-dehydrosuberyl-CoA + CoA <=> 5-Carboxy-2-pentenoyl-CoA + Acetyl-CoA (R09839, EC 2.3.1.223). Catalysed by 2-(1,2-epoxy-1,2-dihydrophenyl)acetyl-CoA isomerase: BAU06_17735.
7) 5-Carboxy-2-pentenoyl-CoA <=> (3S)-3-Hydroxyadipyl-CoA. 5-Carboxy-2-pentenoyl-CoA + H2O <=> (3S)-3-Hydroxyadipyl-CoA (R06942, EC 4.2.1.17). Catalysed by enoyl-CoA hydratase: BAU06_23680.
8) (3S)-3-Hydroxyadipyl-CoA <=> 3-Oxoadipyl-CoA. (3S)-3-Hydroxyadipyl-CoA + NAD+ <=> 3-Oxoadipyl-CoA + NADH + H+ (R06941, EC 1.1.1.157). Catalysed by 3-hydroxybutyryl-CoA dehydrogenase: BAU06_01685.
9) 3-Oxoadipyl-CoA <=> Succinyl-CoA. Succinyl-CoA + Acetyl-CoA <=> CoA + 3-Oxoadipyl-CoA (R00829, EC 2.3.1.16). Catalysed by acetyl-CoA acyltransferase: BAU06_24880.

## Methylcitrate cycle (module M00982, partly present)
1) Oxaloacetate + Propanoyl-CoA <=> 2-Methylcitrate. 2-Methylcitrate + CoA <=> Propanoyl-CoA + Oxaloacetate + H2O (R00931, EC 2.3.3.5). Catalysed by 2-methylcitrate synthase: BAU06_18350.
2) 2-Methylcitrate <=> 2-Methyl-trans-aconitate. Reaction R11263. No gene is listed for this step.
3) 2-Methyl-trans-aconitate <=> (Z)-But-2-ene-1,2,3-tricarboxylate (R11264, EC 5.3.3.-). Catalysed by 2-methylaconitate isomerase: BAU06_19375.
- Alternative to steps 2-3: 2-Methylcitrate <=> (Z)-But-2-ene-1,2,3-tricarboxylate. 2-Methylcitrate <=> (Z)-But-2-ene-1,2,3-tricarboxylate + H2O (R04424, EC 4.2.1.79). Catalysed by 2-methylcitrate dehydratase: BAU06_15405, BAU06_18355.
4) (Z)-But-2-ene-1,2,3-tricarboxylate <=> (2S,3R)-3-Hydroxybutane-1,2,3-tricarboxylate. (2S,3R)-3-Hydroxybutane-1,2,3-tricarboxylate <=> (Z)-But-2-ene-1,2,3-tricarboxylate + H2O (R04425, EC 4.2.1.99). Catalysed by aconitate hydratase 2 / 2-methylisocitrate dehydratase: BAU06_18480.
5) (2S,3R)-3-Hydroxybutane-1,2,3-tricarboxylate <=> Succinate. Reaction R00409. No gene is listed for this step.
6) Succinate <=> Fumarate. Reaction R02164 (BAU06_18325, BAU06_18320, BAU06_07375, BAU06_07345, BAU06_07350, BAU06_07355), as in step 8 of module M00009.
7) Fumarate <=> (S)-Malate. Reaction R01082 (BAU06_06040, BAU06_12580, BAU06_07365, BAU06_06100), as in step 9 of module M00009.
8) (S)-Malate <=> Oxaloacetate. Reaction R00342 (BAU06_18345), as in step 10 of module M00009.

## De novo pyrimidine biosynthesis, glutamine (+ PRPP) => UMP (module M00051, partly present)
1) L-Glutamine <=> Carbamoyl phosphate. 2 ATP + L-Glutamine + HCO3- + H2O <=> 2 ADP + Orthophosphate + L-Glutamate + Carbamoyl phosphate (R00575, EC 6.3.5.5). Catalysed by carbamoyl-phosphate synthase large subunit: BAU06_06190; carbamoyl-phosphate synthase small subunit: BAU06_06185.
2) Carbamoyl phosphate <=> N-Carbamoyl-L-aspartate. Carbamoyl phosphate + L-Aspartate <=> Orthophosphate + N-Carbamoyl-L-aspartate (R01397, EC 2.1.3.2). Catalysed by aspartate carbamoyltransferase catalytic subunit: BAU06_09015.
3) N-Carbamoyl-L-aspartate <=> (S)-Dihydroorotate. (S)-Dihydroorotate + H2O <=> N-Carbamoyl-L-aspartate (R01993, EC 3.5.2.3). Catalysed by dihydroorotase: BAU06_20460.
4) (S)-Dihydroorotate <=> Orotate. (S)-Dihydroorotate + Quinone <=> Orotate + Hydroquinone (R01868, EC 1.3.5.2). Catalysed by dihydroorotate dehydrogenase: BAU06_05600.
5) Orotate + 5-Phospho-alpha-D-ribose 1-diphosphate <=> Orotidine 5'-phosphate. Orotidine 5'-phosphate + Diphosphate <=> Orotate + 5-Phospho-alpha-D-ribose 1-diphosphate (R01870, EC 2.4.2.10). Catalysed by orotate phosphoribosyltransferase: BAU06_23135.
6) Orotidine 5'-phosphate <=> UMP. Orotidine 5'-phosphate <=> UMP + CO2 (R00965, EC 4.1.1.23). Catalysed by orotidine-5'-phosphate decarboxylase: BAU06_02890.

## Thiamine biosynthesis, prokaryotes, AIR (+ DXP/tyrosine) => TMP/TPP (module M00127, partly present)
1) Sulfur-carrier protein <=> Adenylyl-[sulfur-carrier protein]. Reaction R07459. No gene is listed for this step.
2) Adenylyl-[sulfur-carrier protein] <=> Thiocarboxy-[sulfur-carrier protein]. Reaction R07461. No gene is listed for this step.
3) New starting compound: L-Tyrosine <=> Iminoglycine. Reaction R10246. No gene is listed for this step.
4) 1-Deoxy-D-xylulose 5-phosphate + Iminoglycine + Thiocarboxy-[sulfur-carrier protein] <=> 2-[(2R,5Z)-2-Carboxy-4-methylthiazol-5(2H)-ylidene]ethyl phosphate. 1-Deoxy-D-xylulose 5-phosphate + Iminoglycine + Thiocarboxy-[sulfur-carrier protein] <=> 2-[(2R,5Z)-2-Carboxy-4-methylthiazol-5(2H)-ylidene]ethyl phosphate + Sulfur-carrier protein + 2 H2O (R10247, EC 2.8.1.10). Catalysed by thiazole synthase: BAU06_23395.
5) 2-[(2R,5Z)-2-Carboxy-4-methylthiazol-5(2H)-ylidene]ethyl phosphate <=> 2-(2-Carboxy-4-methylthiazol-5-yl)ethyl phosphate. Reaction R09977. No gene is listed for this step.
6) New starting compound: Aminoimidazole ribotide <=> 4-Amino-2-methyl-5-(phosphooxymethyl)pyrimidine. Aminoimidazole ribotide + S-Adenosyl-L-methionine <=> 4-Amino-2-methyl-5-(phosphooxymethyl)pyrimidine + 5'-Deoxyadenosine + L-Methionine + Formate + CO (R03472, EC 4.1.99.17). Catalysed by phosphomethylpyrimidine synthase: BAU06_23300.
7) 4-Amino-2-methyl-5-(phosphooxymethyl)pyrimidine <=> 4-Amino-5-hydroxymethyl-2-methylpyrimidine diphosphate. ATP + 4-Amino-2-methyl-5-(phosphooxymethyl)pyrimidine <=> ADP + 4-Amino-5-hydroxymethyl-2-methylpyrimidine diphosphate (R04509, EC 2.7.4.7). Catalysed by hydroxymethylpyrimidine/phosphomethylpyrimidine kinase: BAU06_22755, BAU06_23400.
8) 4-Amino-5-hydroxymethyl-2-methylpyrimidine diphosphate + 2-(2-Carboxy-4-methylthiazol-5-yl)ethyl phosphate <=> Thiamin monophosphate. 4-Amino-5-hydroxymethyl-2-methylpyrimidine diphosphate + 2-(2-Carboxy-4-methylthiazol-5-yl)ethyl phosphate <=> Thiamin monophosphate + Diphosphate + CO2 (R10712, EC 2.5.1.3). Catalysed by thiamine-phosphate pyrophosphorylase: BAU06_22760.
9) Thiamin monophosphate <=> Thiamin diphosphate. ATP + Thiamin monophosphate <=> ADP + Thiamin diphosphate (R00617, EC 2.7.4.16). Catalysed by thiamine-monophosphate kinase: BAU06_02875.

## NAD biosynthesis, aspartate => quinolinate => NAD (module M00115, partly present)
1) L-Aspartate <=> Iminoaspartate. L-Aspartate + NAD+ <=> Iminoaspartate + NADH + H+ (R07410, EC 1.4.1.21). Catalysed by aspartate dehydrogenase: BAU06_23775. Alternatively: L-Aspartate + NADP+ <=> Iminoaspartate + NADPH + H+ (R07407, EC 1.4.1.21). Catalysed by aspartate dehydrogenase: BAU06_23775.
2) Iminoaspartate <=> Quinolinate. Reaction R04292. No gene is listed for this step.
3) Quinolinate <=> Nicotinate D-ribonucleotide. Nicotinate D-ribonucleotide + Diphosphate + CO2 <=> Quinolinate + 5-Phospho-alpha-D-ribose 1-diphosphate (R03348, EC 2.4.2.19). Catalysed by nicotinate-nucleotide pyrophosphorylase (carboxylating): BAU06_22145.
4) Nicotinate D-ribonucleotide <=> Deamino-NAD+. ATP + Nicotinate D-ribonucleotide <=> Diphosphate + Deamino-NAD+ (R03005, EC 2.7.7.18). Catalysed by nicotinate-nucleotide adenylyltransferase: BAU06_16820.
5) Deamino-NAD+ <=> NAD+. ATP + Deamino-NAD+ + L-Glutamine + H2O <=> AMP + Diphosphate + NAD+ + L-Glutamate (R00257, EC 6.3.5.1). Catalysed by NAD+ synthase (glutamine-hydrolysing): BAU06_15075.

## Pyridoxal phosphate biosynthesis, erythrose-4P => pyridoxal-P (module M00124, partly present)
1) D-Erythrose 4-phosphate <=> 4-Phospho-D-erythronate. Reaction R01825. No gene is listed for this step.
2) 4-Phospho-D-erythronate <=> 2-Oxo-3-hydroxy-4-phosphobutanoate. Reaction R04210. No gene is listed for this step.
3) 2-Oxo-3-hydroxy-4-phosphobutanoate <=> O-Phospho-4-hydroxy-L-threonine. O-Phospho-4-hydroxy-L-threonine + 2-Oxoglutarate <=> 2-Oxo-3-hydroxy-4-phosphobutanoate + L-Glutamate (R05085, EC 2.6.1.52). Catalysed by phosphoserine aminotransferase: BAU06_17940.
4) O-Phospho-4-hydroxy-L-threonine <=> 2-Amino-3-oxo-4-phosphonooxybutyrate. O-Phospho-4-hydroxy-L-threonine + NAD+ <=> 2-Amino-3-oxo-4-phosphonooxybutyrate + NADH + H+ (R05681, EC 1.1.1.262). Catalysed by 4-hydroxythreonine-4-phosphate dehydrogenase: BAU06_17190.
5) 2-Amino-3-oxo-4-phosphonooxybutyrate <=> 3-Amino-2-oxopropyl phosphate. 2-Amino-3-oxo-4-phosphonooxybutyrate <=> 3-Amino-2-oxopropyl phosphate + CO2 (R07406, EC 1.1.1.262). Catalysed by 4-hydroxythreonine-4-phosphate dehydrogenase: BAU06_17190.
6) 3-Amino-2-oxopropyl phosphate <=> Pyridoxine phosphate. 3-Amino-2-oxopropyl phosphate + 1-Deoxy-D-xylulose 5-phosphate <=> Pyridoxine phosphate + Orthophosphate + 2 H2O (R05838, EC 2.6.99.2). Catalysed by pyridoxine 5-phosphate synthase: BAU06_08390.
7) Pyridoxine phosphate <=> Pyridoxal phosphate. Pyridoxine phosphate + Oxygen <=> Hydrogen peroxide + Pyridoxal phosphate (R00278, EC 1.4.3.5). Catalysed by pyridoxamine 5'-phosphate oxidase: BAU06_05290.

## Nicotinate degradation, nicotinate => fumarate (module M00622, partly present)
1) Nicotinate <=> 6-Hydroxynicotinate. Nicotinate + H2O + 2 Ferricytochrome <=> 6-Hydroxynicotinate + 2 Ferrocytochrome + 2 H+ (R09473, EC 1.17.2.1). Catalysed by nicotinate dehydrogenase subunit A: BAU06_19445, BAU06_19685; nicotinate dehydrogenase subunit B: BAU06_19680.
2) 6-Hydroxynicotinate <=> 2,5-Dihydroxypyridine. Reaction R08764. No gene is listed for this step.
3) 2,5-Dihydroxypyridine <=> N-Formylmaleamic acid. 2,5-Dihydroxypyridine + Oxygen <=> N-Formylmaleamic acid (R09125, EC 1.13.11.9). Catalysed by 2,5-dihydroxypyridine 5,6-dioxygenase: BAU06_10300, BAU06_12295, BAU06_25035.
4) N-Formylmaleamic acid <=> Maleamate. N-Formylmaleamic acid + H2O <=> Maleamate + Formate (R09126, EC 3.5.1.106). Catalysed by N-formylmaleamate deformylase: BAU06_10305, BAU06_12290, BAU06_25030.
5) Maleamate <=> Maleic acid. Maleic acid + Ammonia <=> Maleamate + H2O (R03540, EC 3.5.1.107). Catalysed by maleamate amidohydrolase: BAU06_10260, BAU06_12300, BAU06_14780, BAU06_25040.
6) Maleic acid <=> Fumarate (R01087, EC 5.2.1.1). Catalysed by maleate isomerase: BAU06_05785, BAU06_06435, BAU06_12285, BAU06_13160, BAU06_21410, BAU06_25025.

## Trehalose biosynthesis, D-glucose-1P => trehalose (module M00565, partly present)
1) D-Glucose 1-phosphate <=> ADP-glucose. Reaction R00948. No gene is listed for this step.
2) ADP-glucose <=> Amylose. ADP-glucose + Amylose <=> ADP + Amylose (R02421, EC 2.4.1.21). Catalysed by starch synthase: BAU06_15295.
3) Amylose <=> Starch (R02110, EC 2.4.1.18). Catalysed by 1,4-alpha-glucan branching enzyme: BAU06_15310.
4) Starch <=> Maltodextrin. Starch + n H2O <=> (n+1) Maltodextrin (R11261, EC 3.2.1.68). Catalysed by isoamylase: BAU06_06605, BAU06_15315.
5) Maltodextrin <=> 1-alpha-D-[(1->4)-alpha-D-Glucosyl](n-1)-alpha-D-glucopyranoside (R01824, EC 5.4.99.15). Catalysed by (1->4)-alpha-D-glucan 1-alpha-D-glucosylmutase: BAU06_15330.
6) 1-alpha-D-[(1->4)-alpha-D-Glucosyl](n-1)-alpha-D-glucopyranoside <=> alpha,alpha-Trehalose. 1-alpha-D-[(1->4)-alpha-D-Glucosyl](n-1)-alpha-D-glucopyranoside + H2O <=> alpha,alpha-Trehalose + Maltodextrin (R11256, EC 3.2.1.141). Catalysed by maltooligosyltrehalose trehalohydrolase: BAU06_15320.

## Pyrimidine degradation, uracil => beta-alanine, thymine => 3-aminoisobutanoate (module M00046, partly present)
1) Uracil <=> 5,6-Dihydrouracil. Reaction R00978 or R00977. No gene is listed for this step.
2) 5,6-Dihydrouracil <=> 3-Ureidopropionate. 5,6-Dihydrouracil + H2O <=> 3-Ureidopropionate (R02269, EC 3.5.2.2). Catalysed by dihydropyrimidinase: BAU06_21415, BAU06_22015.
3) 3-Ureidopropionate <=> beta-Alanine. 3-Ureidopropionate + H2O <=> beta-Alanine + CO2 + Ammonia (R00905, EC 3.5.1.6). Catalysed by beta-ureidopropionase / N-carbamoyl-L-amino-acid hydrolase: BAU06_21210, BAU06_23360.
4) New starting compound: Thymine <=> (R)-5,6-Dihydrothymine. Reaction R01415 or R11026. No gene is listed for this step.
5) (R)-5,6-Dihydrothymine <=> (R)-3-Ureidoisobutyrate. (R)-5,6-Dihydrothymine + H2O <=> (R)-3-Ureidoisobutyrate (R03055, EC 3.5.2.2). Catalysed by dihydropyrimidinase: BAU06_21415, BAU06_22015.
6) (R)-3-Ureidoisobutyrate <=> (R)-3-Amino-2-methylpropanoate. (R)-3-Ureidoisobutyrate + H2O <=> (R)-3-Amino-2-methylpropanoate + CO2 + Ammonia (R04666, EC 3.5.1.6). Catalysed by beta-ureidopropionase / N-carbamoyl-L-amino-acid hydrolase: BAU06_21210, BAU06_23360.

## Glucuronate degradation, glucuronate => pyruvate + glyceraldehyde-3P (module M00061, partly present)
1) D-Glucuronate <=> D-Fructuronate. Reaction R01482. No gene is listed for this step.
2) D-Fructuronate <=> D-Mannonate. D-Mannonate + NAD+ <=> D-Fructuronate + NADH + H+ (R02454, EC 1.1.1.57). Catalysed by fructuronate reductase: BAU06_18155.
3) D-Mannonate <=> 2-Dehydro-3-deoxy-D-gluconate. D-Mannonate <=> 2-Dehydro-3-deoxy-D-gluconate + H2O (R05606, EC 4.2.1.8). Catalysed by mannonate dehydratase: BAU06_02945, BAU06_18150.
4) 2-Dehydro-3-deoxy-D-gluconate <=> 2-Dehydro-3-deoxy-6-phospho-D-gluconate. ATP + 2-Dehydro-3-deoxy-D-gluconate <=> ADP + 2-Dehydro-3-deoxy-6-phospho-D-gluconate (R01541, EC 2.7.1.45). Catalysed by 2-dehydro-3-deoxygluconokinase: BAU06_05350.
5) 2-Dehydro-3-deoxy-6-phospho-D-gluconate <=> Pyruvate + D-Glyceraldehyde 3-phosphate. 2-Dehydro-3-deoxy-6-phospho-D-gluconate <=> D-Glyceraldehyde 3-phosphate + Pyruvate (R05605, EC 4.1.2.14). Catalysed by 2-dehydro-3-deoxyphosphogluconate aldolase / (4S)-4-hydroxy-2-oxoglutarate aldolase: BAU06_05345.

## Histidine degradation, histidine => N-formiminoglutamate => glutamate (module M00045, partly present)
1) L-Histidine <=> Urocanate. Reaction R01168. No gene is listed for this step.
2) Urocanate <=> 4-Imidazolone-5-propanoate. 4-Imidazolone-5-propanoate <=> Urocanate + H2O (R02914, EC 4.2.1.49). Catalysed by urocanate hydratase: BAU06_15235.
3) 4-Imidazolone-5-propanoate <=> N-Formimino-L-glutamate. 4-Imidazolone-5-propanoate + H2O <=> N-Formimino-L-glutamate (R02288, EC 3.5.2.7). Catalysed by imidazolonepropionase: BAU06_15225.
4) N-Formimino-L-glutamate <=> N-Formyl-L-glutamate. N-Formimino-L-glutamate + H2O <=> N-Formyl-L-glutamate + Ammonia (R02286, EC 3.5.3.13). Catalysed by formimidoylglutamate deiminase: BAU06_10920.
5) N-Formyl-L-glutamate <=> L-Glutamate. N-Formyl-L-glutamate + H2O <=> Formate + L-Glutamate (R00525, EC 3.5.1.68). Catalysed by N-formylglutamate deformylase: BAU06_10915.

## Pantothenate biosynthesis, valine/L-aspartate => pantothenate (module M00119, partly present)
1) L-Valine <=> 3-Methyl-2-oxobutanoic acid. Reaction R01214 (BAU06_05550), as in step 5 of module M00019.
2) 3-Methyl-2-oxobutanoic acid <=> 2-Dehydropantoate. 5,10-Methylenetetrahydrofolate + 3-Methyl-2-oxobutanoic acid + H2O <=> Tetrahydrofolate + 2-Dehydropantoate (R01226, EC 2.1.2.11). Catalysed by 3-methyl-2-oxobutanoate hydroxymethyltransferase: BAU06_25095.
